Path2Models BMID000000142584: Glucosinolate biosynthesis
Organism: Raoultella ornithinolytica B6
3 reactions and 3 genes.
The model assigns no subsystems; reactions are grouped by the KEGG pathway of their KEGG reaction, so a group may be only a fragment of its pathway. Arrows are two-way because the pipeline did not curate directions.

1. L-Valine:2-oxoglutarate aminotransferase (MNXR32586_i), EC 2.6.1.42, 2.6.1.6
   3-methyl-2-oxobutanoate + L-glutamate <=> L-valine zwitterion + 2-oxoglutarate  (intracellular)
   Genes: RORB6_18010 or RORB6_01115 or RORB6_19655
   KEGG R01214

2. L-Isoleucine:2-oxoglutarate aminotransferase (MNXR31743_i), EC 2.6.1.42, 2.6.1.67
   2-oxoglutarate + L-isoleucine zwitterion <=> (S)-3-methyl-2-oxovalerate + L-glutamate  (intracellular)
   Genes: RORB6_18010
   KEGG R02199

3. L-Leucine:2-oxoglutarate aminotransferase (MNXR31792_i), EC 2.6.1.42, 2.6.1.6, 2.6.1.67
   4-methyl-2-oxopentanoate + L-glutamate <=> L-leucine zwitterion + 2-oxoglutarate  (intracellular)
   Genes: RORB6_18010
   KEGG R01090